De Novo Triacylglycerol Biosynthesis TG(18:0/20:5(5Z,8Z,11Z,14Z,17Z)/18:1(9Z)) (SMP0152498)

Organism: Bos taurus
Category: Metabolite Pathway / Metabolic
Propagated by homology from SMP0018798

Description:
A triglyceride (TG, triacylglycerol, TAG, or triacylglyceride) is an ester derived from glycerol and three fatty acids. Triglycerides are the main constituents of body fat in humans and other animals, as well as vegetable fat. They are also present in the blood to enable the bidirectional transference of adipose fat and blood glucose from the liver, and are a major component of human skin oils. (Wikipedia) De novo biosynthesis of triglycerides is also known as the phosphatidic acid pathway, and it is mainly associated with the liver and adipose tissue. All membrane-localized enzymes are coloured dark green in the image. First, dihydroxyacetone phosphate (or glycerone phosphate) from glycolysis is used by the cytosolic enzyme glycerol-3-phosphate dehydrogenase [NAD(+)] to synthesize sn-glycerol 3-phosphate. Second, the mitochondrial outer membrane enzyme glycerol-3-phosphate acyltransferase esterifies an acyl-group to the sn-1 position of sn-glycerol 3-phosphate to form 1-acyl-sn-glycerol 3-phosphate (lysophosphatidic acid or LPA). The next three steps are localized to the endoplasmic reticulum membrane. The enzyme 1-acyl-sn-glycerol-3-phosphate acyltransferase converts LPA into phosphatidic acid (1,2-diacyl-sn-glycerol 3-phosphate) by esterifying an acyl-group to the sn-2 position of the glycerol backbone. Next, magnesium-dependent phosphatidate phosphatase catalyzes the conversion of phosphatidic acid into diacylglycerol. Last, the enzyme diacylglycerol O-acyltransferase synthesizes triacylglycerol from diacylglycerol and a fatty acyl-CoA.

Proteins:
Glycerol-3-phosphate dehydrogenase [NAD(+)], cytoplasmic (GPD1, Q5EA88)

Metabolites:
Coenzyme A; DG(18:0/20:5(5Z,8Z,11Z,14Z,17Z)/0:0); Dihydroxyacetone phosphate; Eicosapentaenoyl-CoA; Glycerol 3-phosphate; Hydrogen Ion; LysoPA(18:0/0:0); NAD; NADH; Oleoyl-CoA; PA(18:0/20:5(5Z,8Z,11Z,14Z,17Z)); Phosphate; Stearoyl-CoA; TG(18:0/20:5(5Z,8Z,11Z,14Z,17Z)/18:1(9Z)); Water

Reactions among these elements:
1. Dihydroxyacetone phosphate + NADH => Glycerol 3-phosphate + NAD; catalysed by Glycerol-3-phosphate dehydrogenase [NAD(+)], cytoplasmic (GPD1)
2. Stearoyl-CoA + Glycerol 3-phosphate => Coenzyme A + LysoPA(18:0/0:0); catalysed by Glycerol-3-phosphate acyltransferase (GNPAT), glycerol-3-phosphate acyltransferase
3. LysoPA(18:0/0:0) + Eicosapentaenoyl-CoA => Coenzyme A + PA(18:0/20:5(5Z,8Z,11Z,14Z,17Z)); catalysed by 1-Acyl-sn-glycerol-3-phosphate acyltransferase (AGPAT1)
4. PA(18:0/20:5(5Z,8Z,11Z,14Z,17Z)) + Water => DG(18:0/20:5(5Z,8Z,11Z,14Z,17Z)/0:0) + Phosphate; catalysed by Phosphatidate phosphatase
5. DG(18:0/20:5(5Z,8Z,11Z,14Z,17Z)/0:0) + Oleoyl-CoA => TG(18:0/20:5(5Z,8Z,11Z,14Z,17Z)/18:1(9Z)) + Coenzyme A; catalysed by Diacylglycerol O-acyltransferase

References:
PMID 16305752, PMID 16276094, PMID 11860120, PMID 19393038, PMID 11827942, PMID 12077321